One subsystem of 28137.14 (emmamglass/PATHGENN), a genome-scale metabolic model of Prevotella veroralis: 11 reactions and 10 genes.
The model file names no subsystems; reactions are grouped by the subsystem or pathway that their identifiers have in BiGG, VMH, KEGG or MetaCyc, so a group may be only a fragment of its pathway.
Gene identifiers with a prefix, such as caer:CSV91_07250, appear to be sequence matches in KEGG and can belong to other species.

reaction | equation | compartment | EC | gene rule | PMID
ATP:(R)-glycerate 2-phosphotransferase | ATP + Glycerate <-> ADP + H+ + 2-Phospho-D-glycerate | cytosol | 2.7.1.-, 2.7.1.165, 2.7.1.31 | caer:CSV91_07250 | -
Phosphoglucomutase | Ribose 1-phosphate <-> alpha-D-Ribose 5-phosphate | cytosol | 5.4.2.2, 5.4.2.7 | pdn:HMPREF9137_2410 or salx:SALLE_v1c03860 | -
Transketolase | D-Xylulose5-phosphate + alpha-D-Ribose 5-phosphate <-> Sedoheptulose7-phosphate + Glyceraldehyde3-phosphate | cytosol | 2.2.1.1 | pmz:HMPREF0659_A6472 | -
D-Fructose 6-phosphate:D-glyceraldehyde-3-phosphate glycolaldehyde transferase | D-Xylulose5-phosphate + D-Erythrose4-phosphate <-> Glyceraldehyde3-phosphate + 6-O-phosphonato-beta-D-fructofuranose | cytosol | 2.2.1.1 | pmz:HMPREF0659_A6472 | -
2-Deoxy-D-Ribose-5-Phosphate Acetaldehyde-Lyase (D-Glyceraldehyde-3-Phosphate-Forming) | deoxyribose-5-phosphate <-> Acetaldehyde + Glyceraldehyde3-phosphate | cytosol | 4.1.2.4 | pdn:HMPREF9137_0580 | -
6-Phosphogluconolactonase | 6-phospho-D-glucono-1-5-lactone + H2O <-> 6-Phospho-D-gluconate + H+ | cytosol | 3.1.1.31 | pje:CRM71_00490 | -
Ribokinase | D-Ribose + ATP <-> ADP + H+ + ribose-5-phosphate | cytosol | 2.7.1.15 | mbj:KQ51_01759 | -
5-phosphoribose pyrophosphorylase | ribose-5-phosphate + ATP <-> AMP + H+ + PRPP | cytosol | 2.7.6.1 | pmz:HMPREF0659_A6685 | -
5-phosphoribose isomerase | ribose-5-phosphate <-> D-Ribulose5-phosphate | cytosol | 5.3.1.6 | pmz:HMPREF0659_A6471 | -
Erythrose-4-Phosphate Epimerase | D-Ribulose5-phosphate <-> D-Xylulose5-phosphate | cytosol | 5.1.3.1 | pmz:HMPREF0659_A5924 | -
Deoxyribokinase | ADP + H+ + deoxyribose-5-phosphate <-> Thyminose + ATP | cytosol | 2.7.1.15 | mbj:KQ51_01759 | -

Genes: pmz:HMPREF0659_A6685, pmz:HMPREF0659_A6471, pmz:HMPREF0659_A5924, caer:CSV91_07250, pdn:HMPREF9137_2410, salx:SALLE_v1c03860, pje:CRM71_00490, pmz:HMPREF0659_A6472, pdn:HMPREF9137_0580, mbj:KQ51_01759

Subsystem: Pentose phosphate pathway